lane122s000603_bin.2.s (franciscozorrilla/soil_auxo): Fatty Acid Degradation
Organism: an organism or community that the file does not name
5 reactions and 4 genes.
The model file names no subsystems; reactions are grouped by the subsystem or pathway that their identifiers have in BiGG, VMH, KEGG or MetaCyc, so a group may be only a fragment of its pathway.

reaction | equation | compartment | EC | gene rule | PMID
ACOAD1: Acyl-CoA dehydrogenase (butanoyl-CoA) | Crotonoyl-CoA + H+ + NADH => Butanoyl-CoA + NAD+ | cytosol | 1.3.1.44, 1.3.1.9, 1.3.99.2 | NODE_101_length_10780_cov_2_125946_1 or NODE_3_length_34588_cov_2_566312_4 | -
ACOAD2: Acyl-CoA dehydrogenase (hexanoyl-CoA) | H+ + Trans-Hex-2-enoyl-CoA + NADH <=> Hexanoyl-CoA (n-C6:0CoA) + NAD+ | cytosol | 1.3.1.44 | NODE_3_length_34588_cov_2_566312_4 | -
ACOAD3: Acyl-CoA dehydrogenase (octanoyl-CoA) | NAD+ + Octanoyl-CoA (n-C8:0CoA) <=> H+ + NADH + Trans-Oct-2-enoyl-CoA | cytosol | 1.3.99.3 | NODE_3_length_34588_cov_2_566312_4 | -
FACOAL140: Fatty acid  CoA ligase  tetradecanoate | ATP + CoA + Tetradecanoate (n-C14:0) => AMP + Diphosphate + Tetradecanoyl-CoA (n-C14:0CoA) | cytosol | - | NODE_22_length_18030_cov_2_577007_20 or NODE_275_length_4403_cov_1_994221_1 | -
ACOAD6: Acyl-CoA dehydrogenase (tetradecanoyl-CoA) | NAD+ + Tetradecanoyl-CoA (n-C14:0CoA) <=> H+ + NADH + Trans-Tetradec-2-enoyl-CoA | cytosol | 1.3.99.3 | NODE_3_length_34588_cov_2_566312_4 | -

Genes: NODE_101_length_10780_cov_2_125946_1, NODE_3_length_34588_cov_2_566312_4, NODE_22_length_18030_cov_2_577007_20, NODE_275_length_4403_cov_1_994221_1